One subsystem of 2014_08_27_model (marichards/methanococcus), a genome-scale metabolic model of an organism or community that the file does not name: 3 reactions and 1 gene.
The model file names no subsystems; reactions are grouped by the subsystem or pathway that their identifiers have in BiGG, VMH, KEGG or MetaCyc, so a group may be only a fragment of its pathway.

1. 5,6,7,8-Tetrahydrofolate:NADP+ oxidoreductase, EC 1.5.1.3
   H + NADPH + Dihydrofolate → NADP + Tetrahydrofolate  (cytosol)

2. 5-methyltetrahydrofolate:NAD+ oxidoreductase, EC 1.5.1.20
   H + NADH + 5-10-Methylenetetrahydrofolate → NAD + 5-Methyltetrahydrofolate  (cytosol)
   Genes: mmp0981

3. dihydrofolate reductase, EC 1.5.1.3
   2 H + 2 NADPH + Folate → 2 NADP + Tetrahydrofolate  (cytosol)

Subsystem: One carbon pool by folate